Model Exported from COBRA Toolbox (emilpaulitz/PCM): MetaCyc:3-dehydroquinate biosynthesis I
Organism: an organism or community that the file does not name
7 reactions and 4 genes.

- H2O, water + Phosphoenolpyruvate + Erythrose 4-phosphate + 0.111159 prot_G00387 -> Orthophosphate + 3-Deoxy-D-arabino-heptulosonate-7-phosphate in the chloroplast. Phosphoenolpyruvate:D-erythrose-4-phosphate C-(1-carboxyvinyl)transferase (phosphate hydrolysing, 2-carboxy-2-oxoethyl-forming) (EC 2.5.1.54), encoded by ATN13_1G30890.
- Orthophosphate + 3-Deoxy-D-arabino-heptulosonate-7-phosphate + 0.111159 prot_G00387 -> H2O, water + Phosphoenolpyruvate + Erythrose 4-phosphate in the chloroplast. Phosphoenolpyruvate:D-erythrose-4-phosphate C-(1-carboxyvinyl)transferase (phosphate hydrolysing, 2-carboxy-2-oxoethyl-forming) (reversible) (EC 2.5.1.54), encoded by ATN13_1G30890.
- H2O, water + Phosphoenolpyruvate + Erythrose 4-phosphate + 0.106965 prot_G01192 -> Orthophosphate + 3-Deoxy-D-arabino-heptulosonate-7-phosphate in the chloroplast. Phosphoenolpyruvate:D-erythrose-4-phosphate C-(1-carboxyvinyl)transferase (phosphate hydrolysing, 2-carboxy-2-oxoethyl-forming) (EC 2.5.1.54), encoded by ATN13_4G40690.
- Orthophosphate + 3-Deoxy-D-arabino-heptulosonate-7-phosphate + 0.106965 prot_G01192 -> H2O, water + Phosphoenolpyruvate + Erythrose 4-phosphate in the chloroplast. Phosphoenolpyruvate:D-erythrose-4-phosphate C-(1-carboxyvinyl)transferase (phosphate hydrolysing, 2-carboxy-2-oxoethyl-forming) (reversible) (EC 2.5.1.54), encoded by ATN13_4G40690.
- H2O, water + Phosphoenolpyruvate + Erythrose 4-phosphate + 0.110316 prot_G01005 -> Orthophosphate + 3-Deoxy-D-arabino-heptulosonate-7-phosphate in the chloroplast. Phosphoenolpyruvate:D-erythrose-4-phosphate C-(1-carboxyvinyl)transferase (phosphate hydrolysing, 2-carboxy-2-oxoethyl-forming) (EC 2.5.1.54), encoded by ATN13_4G47120.
- Orthophosphate + 3-Deoxy-D-arabino-heptulosonate-7-phosphate + 0.110316 prot_G01005 -> H2O, water + Phosphoenolpyruvate + Erythrose 4-phosphate in the chloroplast. Phosphoenolpyruvate:D-erythrose-4-phosphate C-(1-carboxyvinyl)transferase (phosphate hydrolysing, 2-carboxy-2-oxoethyl-forming) (reversible) (EC 2.5.1.54), encoded by ATN13_4G47120.
- 3-Deoxy-D-arabino-heptulosonate-7-phosphate + 0.000446022 prot_G01206 -> Orthophosphate + 3-Dehydroquinate in the chloroplast. 2-Dehydro-3-deoxy-D-arabino-heptonate 7-phosphate phosphate-lyase (cyclyzing) (EC 4.2.3.4), encoded by ATN13_5G65050.

Genes: ATN13_1G30890, ATN13_4G40690, ATN13_4G47120, ATN13_5G65050